Achromobacter xylosoxidans GCA_014353695.1 (cristalzucsd/Achromobacter_xylosoxidans): Membrane Lipid Metabolism
Organism: Achromobacter xylosoxidans
43 reactions and 32 genes.
The model file names no subsystems; reactions are grouped by the subsystem or pathway that their identifiers have in BiGG, VMH, KEGG or MetaCyc, so a group may be only a fragment of its pathway.

reaction | equation | compartment | EC | gene rule | PMID
Acyl-CoA dehydrogenase (octadecanoyl-CoA) | Stearoyl-CoA (n-C18:0CoA) + Flavin adenine dinucleotide oxidized <=> Flavin adenine dinucleotide reduced + Trans-Octadec-2-enoyl-CoA | cytoplasm | - | G_MBD0871694__46__1 | -
3-hydroxyacyl-CoA dehydratase (3-hydroxyoctadecanoyl-CoA) | (S)-3-Hydroxyoctadecanoyl-CoA <=> Trans-Octadec-2-enoyl-CoA + H2O | cytoplasm | 4.2.1.134, 4.2.1.17 | G_MBD0871071__46__1 or G_MBD0871072__46__1 or G_MBD0872829__46__1 or G_MBD0869521__46__1 or G_MBD0869535__46__1 or G_MBD0870824__46__1 or G_MBD0871692__46__1 | -
3-cis-2-trans-enoyl-CoA isomerase | Octadecenoyl-CoA (n-C18:1CoA) <=> Trans-Octadec-2-enoyl-CoA | cytoplasm | 5.3.3.8 | G_MBD0871692__46__1 | -
Acyl-CoA dehydrogenase (dodecanoyl-CoA) | Dodecanoyl-CoA (n-C12:0CoA) + Flavin adenine dinucleotide oxidized <=> Flavin adenine dinucleotide reduced + Trans-Dodec-2-enoyl-CoA | cytoplasm | 1.3.99.3, 1.3.99.-, 1.3.3.6, 1.3.8.8, 1.3.8.7 | G_MBD0869533__46__1 or G_MBD0870826__46__1 | -
3-hydroxyacyl-CoA dehydratase (3-hydroxydodecanoyl-CoA) | (S)-3-Hydroxydodecanoyl-CoA <=> H2O + Trans-Dodec-2-enoyl-CoA | cytoplasm | 4.2.1.17, 4.2.1.74 | G_MBD0871071__46__1 or G_MBD0871072__46__1 or G_MBD0872829__46__1 or G_MBD0869521__46__1 or G_MBD0869535__46__1 or G_MBD0870824__46__1 or G_MBD0871692__46__1 | -
Acyl-CoA dehydrogenase (octanoyl-CoA) | Octanoyl-CoA (n-C8:0CoA) + Flavin adenine dinucleotide oxidized <=> Flavin adenine dinucleotide reduced + Trans-Oct-2-enoyl-CoA | cytoplasm | 1.3.99.3, 1.3.99.-, 1.3.3.6, 1.3.8.8, 1.3.8.7 | G_MBD0869533__46__1 or G_MBD0870826__46__1 | -
3-hydroxyacyl-CoA dehydratase (3-hydroxyoctanoyl-CoA) | (S)-3-Hydroxyoctanoyl-CoA <=> H2O + Trans-Oct-2-enoyl-CoA | cytoplasm | 4.2.1.17, 4.2.1.74 | G_MBD0871071__46__1 or G_MBD0871072__46__1 or G_MBD0871072__46__1 or G_MBD0872829__46__1 or G_MBD0872829__46__1 or G_MBD0872829__46__1 or G_MBD0870824__46__1 or G_MBD0871692__46__1 or G_MBD0871638__46__1 | -
Acyl-CoA dehydrogenase (hexanoyl-CoA) | Hexanoyl-CoA (n-C6:0CoA) + Flavin adenine dinucleotide oxidized <=> Flavin adenine dinucleotide reduced + Trans-Hex-2-enoyl-CoA | cytoplasm | 1.3.99.3 | G_MBD0871694__46__1 | -
3-hydroxyacyl-CoA dehydratase (3-hydroxyhexanoyl-CoA) | (S)-3-Hydroxyhexanoyl-CoA <=> Trans-Hex-2-enoyl-CoA + H2O | cytoplasm | 4.2.1.17, 4.2.1.74 | G_MBD0871071__46__1 or G_MBD0871072__46__1 or G_MBD0871072__46__1 or G_MBD0872829__46__1 or G_MBD0872829__46__1 or G_MBD0872829__46__1 or G_MBD0870824__46__1 or G_MBD0871692__46__1 or G_MBD0871638__46__1 | -
Acyl-CoA dehydrogenase (decanoyl-CoA) | Decanoyl-CoA (n-C10:0CoA) + Flavin adenine dinucleotide oxidized <=> Flavin adenine dinucleotide reduced + Trans-Dec-2-enoyl-CoA | cytoplasm | 1.3.99.3 | G_MBD0871694__46__1 | -
3-hydroxyacyl-CoA dehydratase (3-hydroxydecanoyl-CoA) | (S)-3-Hydroxydecanoyl-CoA <=> Trans-Dec-2-enoyl-CoA + H2O | cytoplasm | 4.2.1.17, 4.2.1.74 | - | -
Acyl-CoA dehydrogenase (tetradecanoyl-CoA) | Tetradecanoyl-CoA (n-C14:0CoA) + Flavin adenine dinucleotide oxidized <=> Flavin adenine dinucleotide reduced + Trans-Tetradec-2-enoyl-CoA | cytoplasm | 1.3.99.3, 1.3.8.9, 1.3.99.-, 1.3.3.6, 1.3.8.8, 1.3.8.7 | G_MBD0869533__46__1 or G_MBD0870826__46__1 | -
3-hydroxyacyl-CoA dehydratase (3-hydroxytetradecanoyl-CoA) | (S)-3-Hydroxytetradecanoyl-CoA <=> H2O + Trans-Tetradec-2-enoyl-CoA | cytoplasm | 4.2.1.17, 4.2.1.74 | - | -
3-cis-2-trans-enoyl-CoA isomerase | Tetradecenoyl-CoA (n-C14:1CoA) <=> Trans-Tetradec-2-enoyl-CoA | cytoplasm | 5.3.3.8 | G_MBD0871692__46__1 | -
3-hydroxyacyl-CoA dehydrogenase (3-oxooctadecanoyl-CoA), peroxisomal | H+ + 3-Oxooctadecanoyl-CoA + Nicotinamide adenine dinucleotide - reduced <=> (S)-3-Hydroxyoctadecanoyl-CoA + Nicotinamide adenine dinucleotide | cytoplasm | 1.1.1.35 | G_MBD0871077__46__1 or G_MBD0871979__46__1 or G_MBD0871638__46__1 or G_MBD0872513__46__1 | -
Acetyl-CoA acyltransferase (hexadecanoyl-CoA), (r) | 3-Oxooctadecanoyl-CoA + Coenzyme A <=> Acetyl-CoA + Palmitoyl-CoA (n-C16:0CoA) | cytoplasm | - | G_MBD0871693__46__1 or G_MBD0867220__46__1 | -
Acetyl-CoA carboxylase | Acetyl-CoA + ATP + Bicarbonate => H+ + ADP + Phosphate + Malonyl CoA | cytoplasm | 6.4.1.2 | (G_MBD0867099__46__1 and G_MBD0871603__46__1) or G_MBD0871880__46__1 or G_MBD0869690__46__1 | -
Malonyl-CoA-ACP transacylase | Malonyl CoA + Acyl carrier protein <=> Malonyl-[acyl-carrier protein] + Coenzyme A | cytoplasm | 2.3.1.85, 2.3.1.86, 2.3.1.0, 2.3.1.39, 2.3.1.- | G_MBD0867117__46__1 | -
Beta-ketoacyl-ACP synthase | H+ + Acetyl-ACP + Malonyl-[acyl-carrier protein] => Acetoacetyl-ACP + CO2 + Acyl carrier protein | cytoplasm | 2.3.1.180, 2.3.1.85, 2.3.1.86, 2.3.1.179, 2.3.1.-, 2.3.1.41 | G_MBD0867120__46__1 | -
Acetyl-CoA ACP transacylase | Acetyl-CoA + Acyl carrier protein <=> Acetyl-ACP + Coenzyme A | cytoplasm | 2.3.1.180, 2.3.1.85, 2.3.1.86, 2.3.1.179, 2.3.1.-, 2.3.1.38, 2.3.1.41 | G_MBD0867120__46__1 or G_MBD0867116__46__1 or G_MBD0870666__46__1 | -
Malonyl-ACP decarboxylase | H+ + Malonyl-[acyl-carrier protein] => Acetyl-ACP + CO2 | cytoplasm | 4.1.1.87 | G_MBD0867120__46__1 | -
Beta-ketoacyl-ACP synthase (2) | H+ + Acetyl-CoA + Malonyl-[acyl-carrier protein] => Acetoacetyl-ACP + Coenzyme A + CO2 | cytoplasm | 2.3.1.180 | G_MBD0867116__46__1 | -
Acetyl-CoA C-acyltransferase (tetradecanoyl-CoA) (r) | Acetyl-CoA + Tetradecanoyl-CoA (n-C14:0CoA) <=> 3-Oxohexadecanoyl-CoA + Coenzyme A | cytoplasm | 2.3.1.9, 2.3.1.16, 2.3.1.155 | G_MBD0871378__46__1 or G_MBD0870825__46__1 or G_MBD0867349__46__1 or G_MBD0871693__46__1 or G_MBD0871637__46__1 or G_MBD0869479__46__1 or G_MBD0867220__46__1 | -
3-hydroxyacyl-CoA dehydrogenase (3-oxohexadecanoyl-CoA) | 3-Oxohexadecanoyl-CoA + H+ + Nicotinamide adenine dinucleotide - reduced <=> Nicotinamide adenine dinucleotide + (S)-3-Hydroxyhexadecanoyl-CoA | cytoplasm | 1.1.1.35, 1.1.1.211 | G_MBD0871077__46__1 or G_MBD0871979__46__1 or G_MBD0870824__46__1 or G_MBD0870824__46__1 or G_MBD0871638__46__1 or G_MBD0872513__46__1 | -
3-hydroxyacyl-CoA dehydratase (3-hydroxyhexadecanoyl-CoA) | (S)-3-Hydroxyhexadecanoyl-CoA <=> H2O + Trans-Hexadec-2-enoyl-CoA | cytoplasm | 4.2.1.17, 4.2.1.74 | G_MBD0871692__46__1 | -
Acyl-CoA dehydrogenase (hexadecanoyl-CoA) | Palmitoyl-CoA (n-C16:0CoA) + Flavin adenine dinucleotide oxidized <=> Flavin adenine dinucleotide reduced + Trans-Hexadec-2-enoyl-CoA | cytoplasm | 1.3.99.3, 1.3.8.9, 1.3.99.-, 1.3.3.6, 1.3.8.8, 1.3.8.7 | G_MBD0869533__46__1 or G_MBD0870826__46__1 | -
3-cis-2-trans-enoyl-CoA isomerase | Hexadecenoyl-CoA (n-C16:1CoA) <=> Trans-Hexadec-2-enoyl-CoA | cytoplasm | 5.3.3.8 | G_MBD0871692__46__1 | -
Acetyl-CoA C-acyltransferase (butanoyl-CoA) (r) | Acetyl-CoA + Butanoyl-CoA <=> 3-Oxohexanoyl-CoA + Coenzyme A | cytoplasm | 2.3.1.9, 2.3.1.16 | G_MBD0871378__46__1 or G_MBD0870825__46__1 or G_MBD0867349__46__1 or G_MBD0871693__46__1 or G_MBD0871637__46__1 or G_MBD0869479__46__1 or G_MBD0867220__46__1 | -
3-hydroxyacyl-CoA dehydrogenase (3-oxohexanoyl-CoA) | H+ + 3-Oxohexanoyl-CoA + Nicotinamide adenine dinucleotide - reduced <=> Nicotinamide adenine dinucleotide + (S)-3-Hydroxyhexanoyl-CoA | cytoplasm | 1.1.1.35, 1.1.1.211 | G_MBD0871077__46__1 or G_MBD0871979__46__1 or G_MBD0871638__46__1 or G_MBD0872513__46__1 | -
Acetyl-CoA C-acyltransferase (hexanoyl-CoA) (r) | Acetyl-CoA + Hexanoyl-CoA (n-C6:0CoA) <=> 3-Oxooctanoyl-CoA + Coenzyme A | cytoplasm | 2.3.1.9 | G_MBD0867220__46__1 | -
3-hydroxyacyl-CoA dehydrogenase (3-oxooctanoyl-CoA) | H+ + 3-Oxooctanoyl-CoA + Nicotinamide adenine dinucleotide - reduced <=> Nicotinamide adenine dinucleotide + (S)-3-Hydroxyoctanoyl-CoA | cytoplasm | 1.1.1.35, 1.1.1.211 | G_MBD0871077__46__1 or G_MBD0871979__46__1 or G_MBD0870824__46__1 or G_MBD0871692__46__1 or G_MBD0871638__46__1 or G_MBD0872513__46__1 | -
Acetyl-CoA C-acyltransferase (octanoyl-CoA) (r) | Acetyl-CoA + Octanoyl-CoA (n-C8:0CoA) <=> 3-Oxodecanoyl-CoA + Coenzyme A | cytoplasm | 2.3.1.9, 2.3.1.16 | G_MBD0871378__46__1 or G_MBD0870825__46__1 or G_MBD0867349__46__1 or G_MBD0871693__46__1 or G_MBD0871637__46__1 or G_MBD0869479__46__1 or G_MBD0867220__46__1 | -
3-hydroxyacyl-CoA dehydrogenase (3-oxodecanoyl-CoA) | H+ + 3-Oxodecanoyl-CoA + Nicotinamide adenine dinucleotide - reduced <=> Nicotinamide adenine dinucleotide + (S)-3-Hydroxydecanoyl-CoA | cytoplasm | 1.1.1.35, 1.1.1.211 | G_MBD0871077__46__1 or G_MBD0871979__46__1 or G_MBD0870824__46__1 or G_MBD0870824__46__1 or G_MBD0871638__46__1 or G_MBD0872513__46__1 | -
Acetyl-CoA C-acyltransferase (decanoyl-CoA) (r) | Acetyl-CoA + Decanoyl-CoA (n-C10:0CoA) <=> 3-Oxododecanoyl-CoA + Coenzyme A | cytoplasm | 2.3.1.9 | G_MBD0867220__46__1 | -
3-hydroxyacyl-CoA dehydrogenase (3-oxododecanoyl-CoA) | H+ + 3-Oxododecanoyl-CoA + Nicotinamide adenine dinucleotide - reduced <=> Nicotinamide adenine dinucleotide + (S)-3-Hydroxydodecanoyl-CoA | cytoplasm | 1.1.1.35, 1.1.1.211 | G_MBD0871077__46__1 or G_MBD0871979__46__1 or G_MBD0870824__46__1 or G_MBD0870824__46__1 or G_MBD0871638__46__1 or G_MBD0872513__46__1 | -
Acetyl-CoA C-acyltransferase (dodecanoyl-CoA) (r) | Acetyl-CoA + Dodecanoyl-CoA (n-C12:0CoA) <=> 3-Oxotetradecanoyl-CoA + Coenzyme A | cytoplasm | 2.3.1.9, 2.3.1.16 | G_MBD0871378__46__1 or G_MBD0870825__46__1 or G_MBD0867349__46__1 or G_MBD0871693__46__1 or G_MBD0871637__46__1 or G_MBD0869479__46__1 or G_MBD0867220__46__1 | -
3-hydroxyacyl-CoA dehydrogenase (3-oxotetradecanoyl-CoA) | H+ + 3-Oxotetradecanoyl-CoA + Nicotinamide adenine dinucleotide - reduced <=> Nicotinamide adenine dinucleotide + (S)-3-Hydroxytetradecanoyl-CoA | cytoplasm | 1.1.1.35, 1.1.1.211 | G_MBD0871077__46__1 or G_MBD0871979__46__1 or G_MBD0870824__46__1 or G_MBD0870824__46__1 or G_MBD0871638__46__1 or G_MBD0872513__46__1 | -
Acetyl-CoA C-acetyltransferase | 2 Acetyl-CoA <=> Acetoacetyl-CoA + Coenzyme A | cytoplasm | 2.3.1.9 | G_MBD0867220__46__1 | -
3-hydroxyacyl-CoA dehydrogenase (acetoacetyl-CoA) | H+ + Acetoacetyl-CoA + Nicotinamide adenine dinucleotide - reduced <=> (S)-3-Hydroxybutanoyl-CoA + Nicotinamide adenine dinucleotide | cytoplasm | 1.1.1.35 | G_MBD0871077__46__1 or G_MBD0871979__46__1 or G_MBD0871638__46__1 or G_MBD0872513__46__1 or G_MBD0870824__46__1 or G_MBD0867209__46__1 or G_MBD0871692__46__1 | -
3-hydroxyacyl-CoA dehydratase (3-hydroxybutanoyl-CoA) | (S)-3-Hydroxybutanoyl-CoA <=> H2O + Crotonoyl-CoA | cytoplasm | 4.2.1.150, 4.2.1.17, 4.2.1.55 | G_MBD0871071__46__1 or G_MBD0871072__46__1 or G_MBD0871072__46__1 or G_MBD0872829__46__1 or G_MBD0872829__46__1 or G_MBD0872829__46__1 or G_MBD0870824__46__1 or G_MBD0871692__46__1 or G_MBD0871638__46__1 | -
Acyl-CoA dehydrogenase (butanoyl-CoA) | Flavin adenine dinucleotide reduced + Crotonoyl-CoA => Butanoyl-CoA + Flavin adenine dinucleotide oxidized | cytoplasm | - | G_MBD0868927__46__1 | -
Acyl-CoA dehydrogenase (butanoyl-CoA) | Butanoyl-CoA + Flavin adenine dinucleotide oxidized => Flavin adenine dinucleotide reduced + Crotonoyl-CoA | cytoplasm | 1.3.99.3, 1.3.8.1, 1.3.99.-, 1.3.3.6, 1.3.8.7 | G_MBD0868927__46__1 | -
Acetyl-CoA:oxalate CoA-transferase | Acetyl-CoA + Oxalate <=> Acetate + Oxalyl-CoA | cytoplasm | - | G_MBD0871076__46__1 | -